One subsystem of Lactobacillus iners LactinV 09V1-c (Tjmoutinho/Lactobacillus), a genome-scale metabolic model of Lactobacillus iners: 4 reactions and 3 genes.
The model file names no subsystems; reactions are grouped by the subsystem or pathway that their identifiers have in BiGG, VMH, KEGG or MetaCyc, so a group may be only a fragment of its pathway.

- H2O + H+ + Cyromazine ⇌ NH3 + N-Cyclopropylammeline in the cytosol. rxn04779 (EC 3.5.4.-), encoded by 879299_._3_._peg_._1304.
- H2O + H+ + N-Cyclopropylammeline ⇌ NH3 + N-Cyclopropylammelide in the cytosol. rxn04780 (EC 3.5.4.-), encoded by 879299_._3_._peg_._1304.
- H2O + H+ + N-Cyclopropylammelide ⇌ Cyanuric acid + Cyclopropylamine in the cytosol. rxn04781 (EC 3.5.4.-), encoded by 879299_._3_._peg_._1304.
- H2O + Biuret ⇌ NH3 + Allophanate in the cytosol. biuret amidohydrolase (EC 3.5.1.84), encoded by 879299_._3_._peg_._913 or 879299_._3_._peg_._914.

Subsystem: Atrazine degradation